Cardiolipin Biosynthesis CL(14:0/i-15:0/i-18:0/i-19:0) (SMP0277913)

Organism: Mus musculus
Category: Metabolite Pathway / Metabolic

Description
Cardiolipin (CL) is an important component of the inner mitochondrial membrane where it constitutes about 20% of the total lipid composition. It is essential for the optimal function of numerous enzymes that are involved in mitochondrial energy metabolism (Wikipedia). Cardiolipin biosynthesis occurs mainly in the mitochondria, but there also exists an alternative synthesis route for CDP-diacylglycerol that takes place in the endoplasmic reticulum. This second route may supplement this pathway. All membrane-localized enzymes are coloured dark green in the image. First, dihydroxyacetone phosphate (or glycerone phosphate) from glycolysis is used by the cytosolic enzyme glycerol-3-phosphate dehydrogenase [NAD(+)] to synthesize sn-glycerol 3-phosphate. Second, the mitochondrial outer membrane enzyme glycerol-3-phosphate acyltransferase esterifies an acyl-group to the sn-1 position of sn-glycerol 3-phosphate to form 1-acyl-sn-glycerol 3-phosphate (lysophosphatidic acid or LPA). Third, the enzyme 1-acyl-sn-glycerol-3-phosphate acyltransferase converts LPA into phosphatidic acid (PA or 1,2-diacyl-sn-glycerol 3-phosphate) by esterifying an acyl-group to the sn-2 position of the glycerol backbone. PA is then transferred to the inner mitochondrial membrane to continue cardiolipin synthesis. Fourth, magnesium-dependent phosphatidate cytidylyltransferase catalyzes the conversion of PA into CDP-diacylglycerol. Fifth, CDP-diacylglycerol--glycerol-3-phosphate 3-phosphatidyltransferase synthesizes phosphatidylglycerophosphate (PGP). Sixth, phosphatidylglycerophosphatase and protein-tyrosine phosphatase dephosphorylates PGP to form phosphatidylglycerol (PG). Last, cardiolipin synthase catalyzes the synthesis of cardiolipin by transferring a phosphatidyl group from a second CDP-diacylglycerol to PG. It requires a divalent metal cation cofactor.

References
PMID 3027100, PMID 3755721, PMID 3015943, PMID 1721057, PMID 16682971, PMID 16141072